Valine, leucine and isoleucine degradation in Alloiococcus otitis ATCC 51267
Subsystem of 883081.3 (emmamglass/ProbioticsAndWomensHealth), a genome-scale metabolic model of Alloiococcus otitis ATCC 51267. It holds 12 reactions and 8 genes.
The model file names no subsystems; reactions are grouped by the subsystem or pathway that their identifiers have in BiGG, VMH, KEGG or MetaCyc, so a group may be only a fragment of its pathway.
Identifiers like too:C7K38_09665 are KEGG genes, often of other species, which seem to stand in for this genome's matching genes.

1. (S)-Methylmalonate semialdehyde:NAD+ oxidoreductase, EC 1.2.1.3
   3-Oxo-2-methylpropanoate + H2O + NAD <=> Methylmalonate + NADH + 2 H+  (cytosol)
   Genes: too:C7K38_09665

2. (S)-3-Hydroxyisobutyryl-CoA hydro-lyase, EC 4.2.1.17
   Methacrylyl-CoA + H2O <=> (S)-3-Hydroxyisobutyryl-CoA  (cytosol)
   Genes: dex:HWD60_13890

3. Unsaturated Acyl-Coa Hydratase, EC 4.2.1.17
   2-methyl-3-hydroxy-butyryl-CoA <=> Tiglyl-CoA + H2O  (cytosol)
   Genes: dex:HWD60_13890

4. Isovaleryl-Coa Dehydrogenase, EC 1.3.8.4, 1.3.99.10, 1.3.99.3
   Isovaleryl-CoA + FAD <=> FADH2 + Dimethylacryloyl-CoA  (cytosol)
   Genes: got:AXE85_05995 or wsu:WS1829

5. Enoyl-Coa Hydratase, 3-Hydroxyisovaleryl-Coa Forming, EC 4.2.1.17
   H2O + Dimethylacryloyl-CoA <=> 3-Hydroxyisovaleryl-CoA  (cytosol)
   Genes: dex:HWD60_13890

6. (2S,3S)-3-hydroxy-2-methylbutanoyl-CoA:NAD+ oxidoreductase, EC 1.1.1.178, 1.1.1.35
   NAD + 2-methyl-3-hydroxy-butyryl-CoA <=> NADH + H+ + 2-Methylacetoacetyl-CoA  (cytosol)
   Genes: bthv:CQJ30_02175

7. Acetyl-Coa C-Acyltransferase, EC 2.3.1.16, 2.3.1.9
   2-Methylacetoacetyl-CoA + CoA <=> Propionyl-CoA + Acetyl-CoA  (cytosol)
   Genes: avs:AWM76_09210 or crn:CAR_c16340

8. 3-Hydroxy-2-methylpropanoate:NAD+ oxidoreductase, EC 1.1.1.31, 1.1.1.35
   (2R)-3-hydroxy-2-methylpropanoate + NAD <=> (2S)-2-methyl-3-oxopropanoate + NADH + H+  (cytosol)
   Genes: bthv:CQJ30_02175

9. 3-methyl-2-oxobutanoate dehydrogenase, 4-Methyl-2-oxopentanoate transforming, EC 1.2.4.4
   4MOP + TPP + H+ <=> 3-Methyl-1-hydroxybutyl-TPP + CO2  (cytosol)
   Genes: rrd:RradSPS_2475

10. 3-methyl-2-oxobutanoate dehydrogenase, 3-Methyl-2-oxopentanoate transforming, EC 1.2.4.4
   3MOP + TPP + H+ <=> 2-Methyl-1-hydroxybutyl-TPP + CO2  (cytosol)
   Genes: rrd:RradSPS_2475

11. 3-methyl-2-oxobutanoate dehydrogenase, 2-Methyl-1-hydroxypropyl-ThPP transforming, EC 1.2.4.4
   2-Methyl-1-hydroxypropyl-TPP + Lipoamide <=> TPP + S-(2-Methylpropionyl)-dihydrolipoamide  (cytosol)
   Genes: rrd:RradSPS_2475

12. 3-methyl-2-oxobutanoate dehydrogenase, EC 1.2.4.4
   TPP + H+ + 3-Methyl-2-oxobutanoate <=> CO2 + 2-Methyl-1-hydroxypropyl-TPP  (cytosol)
   Genes: rrd:RradSPS_2475

Genes: avs:AWM76_09210, crn:CAR_c16340, too:C7K38_09665, dex:HWD60_13890, rrd:RradSPS_2475, got:AXE85_05995, wsu:WS1829, bthv:CQJ30_02175